A KEGG organism pathway
Organism: Escherichia coli O7:K1 IAI39 (ExPEC) (Prokaryotes > Bacteria > Enterobacteria > Escherichia)
Projected from a reference pathway through KEGG orthologs, so not all of it need apply to this organism.

Reaction sequence 1
1) D-Fructose 6-phosphate => D-Glucosamine 6-phosphate. L-Glutamine + D-Fructose 6-phosphate <=> L-Glutamate + D-Glucosamine 6-phosphate (R00768, EC 2.6.1.16). Catalysed by glutamine---fructose-6-phosphate transaminase (isomerizing): glmS (ECIAI39_4333).
2) D-Glucosamine 6-phosphate => alpha-D-Glucosamine 1-phosphate. alpha-D-Glucosamine 1-phosphate <=> D-Glucosamine 6-phosphate (R02060, EC 5.4.2.10). Catalysed by phosphoglucosamine mutase: glmM (ECIAI39_3671).
3) alpha-D-Glucosamine 1-phosphate => N-Acetyl-alpha-D-glucosamine 1-phosphate. Acetyl-CoA + alpha-D-Glucosamine 1-phosphate <=> CoA + N-Acetyl-alpha-D-glucosamine 1-phosphate (R05332, EC 2.3.1.157). Catalysed by bifunctional UDP-N-acetylglucosamine pyrophosphorylase / glucosamine-1-phosphate N-acetyltransferase: glmU (ECIAI39_4334).
4) N-Acetyl-alpha-D-glucosamine 1-phosphate => UDP-N-acetyl-alpha-D-glucosamine. UTP + N-Acetyl-alpha-D-glucosamine 1-phosphate <=> Diphosphate + UDP-N-acetyl-alpha-D-glucosamine (R00416, EC 2.7.7.23). Catalysed by bifunctional UDP-N-acetylglucosamine pyrophosphorylase / glucosamine-1-phosphate N-acetyltransferase: glmU.
5) UDP-N-acetyl-alpha-D-glucosamine => UDP-N-acetyl-3-(1-carboxyvinyl)-D-glucosamine. Phosphoenolpyruvate + UDP-N-acetyl-alpha-D-glucosamine <=> UDP-N-acetyl-3-(1-carboxyvinyl)-D-glucosamine + Orthophosphate (R00660, EC 2.5.1.7). Catalysed by UDP-N-acetylglucosamine 1-carboxyvinyltransferase: murA (ECIAI39_3684).
6) UDP-N-acetyl-3-(1-carboxyvinyl)-D-glucosamine => UDP-N-acetylmuramate. UDP-N-acetylmuramate + NAD+ <=> UDP-N-acetyl-3-(1-carboxyvinyl)-D-glucosamine + NADH + H+ (R03191, EC 1.3.1.98). Catalysed by UDP-N-acetylmuramate dehydrogenase: murB (ECIAI39_4361). Alternatively: UDP-N-acetylmuramate + NADP+ <=> UDP-N-acetyl-3-(1-carboxyvinyl)-D-glucosamine + NADPH + H+ (R03192, EC 1.3.1.98). Catalysed by UDP-N-acetylmuramate dehydrogenase: murB.

Reaction sequence 2
1) Sedoheptulose 7-phosphate <=> D-glycero-beta-D-manno-Heptose 7-phosphate (R05645, EC 5.3.1.28). Catalysed by D-sedoheptulose 7-phosphate isomerase: lpcA (ECIAI39_0430).
2) D-glycero-beta-D-manno-Heptose 7-phosphate => D-glycero-beta-D-manno-Heptose 1,7-bisphosphate. ATP + D-glycero-beta-D-manno-Heptose 7-phosphate <=> ADP + D-glycero-beta-D-manno-Heptose 1,7-bisphosphate (R05646, EC 2.7.1.167). Catalysed by D-beta-D-heptose 7-phosphate kinase / D-beta-D-heptose 1-phosphate adenosyltransferase: rfaE (ECIAI39_3548).
3) D-glycero-beta-D-manno-Heptose 1,7-bisphosphate => D-glycero-beta-D-manno-Heptose 1-phosphate. D-glycero-beta-D-manno-Heptose 1,7-bisphosphate + H2O <=> D-glycero-beta-D-manno-Heptose 1-phosphate + Orthophosphate (R05647, EC 3.1.3.82). Catalysed by D-glycero-D-manno-heptose 1,7-bisphosphate phosphatase: gmhB (ECIAI39_0443).
4) D-glycero-beta-D-manno-Heptose 1-phosphate => ADP-D-glycero-beta-D-manno-heptose. ATP + D-glycero-beta-D-manno-Heptose 1-phosphate <=> Diphosphate + ADP-D-glycero-beta-D-manno-heptose (R05644, EC 2.7.7.70). Catalysed by D-beta-D-heptose 7-phosphate kinase / D-beta-D-heptose 1-phosphate adenosyltransferase: rfaE.
5) ADP-D-glycero-beta-D-manno-heptose <=> ADP-L-glycero-beta-D-manno-heptose (R05176, EC 5.1.3.20). Catalysed by ADP-L-glycero-D-manno-heptose 6-epimerase: waaD (ECIAI39_4139).

Reaction sequence 3
1) D-Ribulose 5-phosphate => D-Arabinose 5-phosphate. D-Arabinose 5-phosphate <=> D-Ribulose 5-phosphate (R01530, EC 5.3.1.13). Catalysed by arabinose-5-phosphate isomerase: kdsD (ECIAI39_3692).
2) D-Arabinose 5-phosphate => 3-Deoxy-D-manno-octulosonate 8-phosphate. 3-Deoxy-D-manno-octulosonate 8-phosphate + Orthophosphate <=> Phosphoenolpyruvate + D-Arabinose 5-phosphate + H2O (R03254, EC 2.5.1.55). Catalysed by 2-dehydro-3-deoxyphosphooctonate aldolase (KDO 8-P synthase): kdsA (ECIAI39_1551).
3) 3-Deoxy-D-manno-octulosonate 8-phosphate => 3-Deoxy-D-manno-octulosonate. 3-Deoxy-D-manno-octulosonate 8-phosphate + H2O <=> 3-Deoxy-D-manno-octulosonate + Orthophosphate (R03350, EC 3.1.3.45). Catalysed by 3-deoxy-D-manno-octulosonate 8-phosphate phosphatase (KDO 8-P phosphatase): kdsC (ECIAI39_3693).
4) 3-Deoxy-D-manno-octulosonate => CMP-3-deoxy-D-manno-octulosonate. CTP + 3-Deoxy-D-manno-octulosonate <=> Diphosphate + CMP-3-deoxy-D-manno-octulosonate (R03351, EC 2.7.7.38). Catalysed by 3-deoxy-manno-octulosonate cytidylyltransferase (CMP-KDO synthetase): kdsB (ECIAI39_2229), kpsU (ECIAI39_3436).

Reaction sequence 4
1) UDP-glucose => UDP-glucuronate. UDP-glucose + H2O + 2 NAD+ <=> UDP-glucuronate + 2 NADH + 2 H+ (R00286, EC 1.1.1.22). Catalysed by UDPglucose 6-dehydrogenase: ugd (ECIAI39_0990).
2) UDP-glucuronate => UDP-L-Ara4O. UDP-glucuronate + NAD+ <=> UDP-L-Ara4O + CO2 + NADH + H+ (R07658, EC 1.1.1.305). Catalysed by UDP-4-amino-4-deoxy-L-arabinose formyltransferase / UDP-glucuronic acid dehydrogenase (UDP-4-keto-hexauronic acid decarboxylating): yfbG (ECIAI39_2402).
3) UDP-L-Ara4O => UDP-L-Ara4N. UDP-L-Ara4O + L-Glutamate <=> UDP-L-Ara4N + 2-Oxoglutarate (R07659, EC 2.6.1.87). Catalysed by UDP-4-amino-4-deoxy-L-arabinose-oxoglutarate aminotransferase: yfbE (ECIAI39_2400).
4) UDP-L-Ara4N => UDP-L-Ara4FN. 10-Formyltetrahydrofolate + UDP-L-Ara4N <=> Tetrahydrofolate + UDP-L-Ara4FN (R07660, EC 2.1.2.13). Catalysed by UDP-4-amino-4-deoxy-L-arabinose formyltransferase / UDP-glucuronic acid dehydrogenase (UDP-4-keto-hexauronic acid decarboxylating): yfbG.
5) UDP-L-Ara4FN => Undecaprenyl phosphate alpha-L-Ara4FN. UDP-L-Ara4FN + di-trans,poly-cis-Undecaprenyl phosphate <=> Undecaprenyl phosphate alpha-L-Ara4FN + UDP (R07661, EC 2.4.2.53). Catalysed by undecaprenyl-phosphate 4-deoxy-4-formamido-L-arabinose transferase: yfbF (ECIAI39_2401).
6) Undecaprenyl phosphate alpha-L-Ara4FN => Undecaprenyl phosphate alpha-L-Ara4N. Undecaprenyl phosphate alpha-L-Ara4FN + H2O <=> Undecaprenyl phosphate alpha-L-Ara4N + Formate (R07662, EC 3.5.1.-). Catalysed by undecaprenyl phosphate-alpha-L-ara4FN deformylase: yfbH (ECIAI39_2403).

Reaction sequence 5
1) D-Glucose 1-phosphate => dTDP-glucose. dTTP + D-Glucose 1-phosphate <=> Diphosphate + dTDP-glucose (R02328, EC 2.7.7.24). Catalysed by glucose-1-phosphate thymidylyltransferase: rmlA (ECIAI39_0976), rffH (ECIAI39_2998).
2) dTDP-glucose => dTDP-4-oxo-6-deoxy-D-glucose. dTDP-glucose <=> dTDP-4-oxo-6-deoxy-D-glucose + H2O (R06513, EC 4.2.1.46). Catalysed by dTDP-glucose 4,6-dehydratase: rmlB (ECIAI39_0974), rffG (ECIAI39_2999).
3) dTDP-4-oxo-6-deoxy-D-glucose <=> dTDP-4-dehydro-beta-L-rhamnose (R06514, EC 5.1.3.13). Catalysed by dTDP-4-dehydrorhamnose 3,5-epimerase: rmlC (ECIAI39_0977).
4) dTDP-4-dehydro-beta-L-rhamnose => dTDP-L-rhamnose. dTDP-L-rhamnose + NADP+ <=> dTDP-4-dehydro-beta-L-rhamnose + NADPH + H+ (R02777, EC 1.1.1.133). Catalysed by dTDP-4-dehydrorhamnose reductase: rmlD (ECIAI39_0975).

Reaction sequence 6
1) D-Glucose 1-phosphate => dTDP-glucose. Reaction R02328 (rmlA, rffH), as in step 1 of reaction sequence 5.
2) dTDP-glucose => dTDP-4-oxo-6-deoxy-D-glucose. Reaction R06513 (rmlB, rffG), as in step 2 of reaction sequence 5.
3) dTDP-4-oxo-6-deoxy-D-glucose => dTDP-4-amino-4,6-dideoxy-D-galactose. dTDP-4-amino-4,6-dideoxy-D-galactose + 2-Oxoglutarate <=> dTDP-4-oxo-6-deoxy-D-glucose + L-Glutamate (R04438, EC 2.6.1.59). Catalysed by dTDP-4-amino-4,6-dideoxygalactose transaminase: rffA (ECIAI39_2996).
4) dTDP-4-amino-4,6-dideoxy-D-galactose => dTDP-4-acetamido-4,6-dideoxy-alpha-D-galactose. Acetyl-CoA + dTDP-4-amino-4,6-dideoxy-D-galactose <=> CoA + dTDP-4-acetamido-4,6-dideoxy-alpha-D-galactose (R10142, EC 2.3.1.210). Catalysed by dTDP-4-amino-4,6-dideoxy-D-galactose acyltransferase: rffC (ECIAI39_2997).

Reaction sequence 7
1) D-Glucose 1-phosphate => dTDP-glucose. Reaction R02328 (rmlA, rffH), as in step 1 of reaction sequence 5.
2) dTDP-glucose => dTDP-4-oxo-6-deoxy-D-glucose. Reaction R06513 (rmlB, rffG), as in step 2 of reaction sequence 5.
3) dTDP-4-oxo-6-deoxy-D-glucose => dTDP-4-amino-4,6-dideoxy-D-glucose. dTDP-4-amino-4,6-dideoxy-D-glucose + 2-Oxoglutarate <=> dTDP-4-oxo-6-deoxy-D-glucose + L-Glutamate (R02773, EC 2.6.1.33). Catalysed by dTDP-4-amino-4,6-dideoxy-D-glucose transaminase: vioA (ECIAI39_0979).
4) dTDP-4-amino-4,6-dideoxy-D-glucose => dTDP-4-acetamido-4,6-dideoxy-D-glucose. Acetyl-CoA + dTDP-4-amino-4,6-dideoxy-D-glucose <=> CoA + dTDP-4-acetamido-4,6-dideoxy-D-glucose (R10174, EC 2.3.1.209). Catalysed by dTDP-4-amino-4,6-dideoxy-D-glucose acyltransferase: vioB (ECIAI39_0980).

Reaction sequence 8
1) alpha-D-Glucose => alpha-D-Glucose 6-phosphate. ATP + alpha-D-Glucose <=> ADP + alpha-D-Glucose 6-phosphate (R01786, EC 2.7.1.2). Catalysed by glucokinase: glk (ECIAI39_2533).
2) alpha-D-Glucose 6-phosphate => D-Glucose 1-phosphate. D-Glucose 1-phosphate <=> alpha-D-Glucose 6-phosphate (R00959, EC 5.4.2.2). Catalysed by phosphoglucomutase: pgm (ECIAI39_0646).
3) D-Glucose 1-phosphate => UDP-glucose. UTP + D-Glucose 1-phosphate <=> Diphosphate + UDP-glucose (R00289, EC 2.7.7.9). Catalysed by UTP--glucose-1-phosphate uridylyltransferase: galF (ECIAI39_0973), galU (ECIAI39_1571).

Reaction sequence 9
1) UDP-N-acetyl-alpha-D-glucosamine => N-Acetyl-D-mannosamine. UDP-N-acetyl-alpha-D-glucosamine + H2O <=> N-Acetyl-D-mannosamine + UDP (R00414, EC 3.2.1.183). Catalysed by UDP-N-acetylglucosamine 2-epimerase (hydrolysing): neuC (ECIAI39_3441).
2) N-Acetyl-D-mannosamine => N-Acetylneuraminate. N-Acetylneuraminate + Orthophosphate <=> N-Acetyl-D-mannosamine + Phosphoenolpyruvate + H2O (R01804, EC 2.5.1.56). Catalysed by N-acetylneuraminate synthase: neuB (ECIAI39_3443).
3) N-Acetylneuraminate <=> CMP-N-acetylneuraminate. CTP + N-Acetylneuraminate <=> Diphosphate + CMP-N-acetylneuraminate (R01117, EC 2.7.7.43). Catalysed by N-acylneuraminate cytidylyltransferase: neuA (ECIAI39_3442).

Reaction sequence 10
1) D-Fructose 6-phosphate <=> D-Mannose 6-phosphate. D-Mannose 6-phosphate <=> D-Fructose 6-phosphate (R00772, EC 5.3.1.8). Catalysed by mannose-6-phosphate isomerase: manA (ECIAI39_1445).
2) D-Mannose 6-phosphate <=> D-Mannose 1-phosphate (R01818, EC 5.4.2.8). Catalysed by phosphomannomutase: cpsG (ECIAI39_0967), cpsG (ECIAI39_0988).
3) D-Mannose 1-phosphate => GDP-mannose. GTP + D-Mannose 1-phosphate <=> Diphosphate + GDP-mannose (R00885, EC 2.7.7.13). Catalysed by mannose-1-phosphate guanylyltransferase: cpsB (ECIAI39_0966), manC (ECIAI39_0987).

Reaction sequence 11
1) alpha-D-Galactose => alpha-D-Galactose 1-phosphate. ATP + alpha-D-Galactose <=> ADP + alpha-D-Galactose 1-phosphate (R01092, EC 2.7.1.6). Catalysed by galactokinase: galK (ECIAI39_0725).
2) alpha-D-Galactose 1-phosphate => UDP-alpha-D-galactose. UDP-glucose + alpha-D-Galactose 1-phosphate <=> D-Glucose 1-phosphate + UDP-alpha-D-galactose (R00955, EC 2.7.7.12). Catalysed by UDPglucose--hexose-1-phosphate uridylyltransferase: galT (ECIAI39_0726).

Reaction sequence 12
1) GDP-mannose => GDP-4-dehydro-6-deoxy-D-mannose. GDP-mannose <=> GDP-4-dehydro-6-deoxy-D-mannose + H2O (R00888, EC 4.2.1.47). Catalysed by GDPmannose 4,6-dehydratase: gmd (ECIAI39_0962).
2) GDP-4-dehydro-6-deoxy-D-mannose => GDP-L-fucose. GDP-L-fucose + NADP+ <=> GDP-4-dehydro-6-deoxy-D-mannose + NADPH + H+ (R05692, EC 1.1.1.271). Catalysed by GDP-L-fucose synthase: fcl (ECIAI39_0963).

Reaction sequence 13
1) UDP-N-acetyl-alpha-D-glucosamine <=> UDP-N-acetyl-D-mannosamine (R00420, EC 5.1.3.14). Catalysed by UDP-N-acetylglucosamine 2-epimerase (non-hydrolysing): rffE (ECIAI39_3001), neuC.
2) UDP-N-acetyl-D-mannosamine => UDP-N-acetyl-D-mannosaminouronate. UDP-N-acetyl-D-mannosamine + 2 NAD+ + H2O <=> UDP-N-acetyl-D-mannosaminouronate + 2 NADH + 2 H+ (R03317, EC 1.1.1.336). Catalysed by UDP-N-acetyl-D-mannosaminuronic acid dehydrogenase: rffD (ECIAI39_3000).

Reaction sequence 14 (genes listed for only part of it)
1) Sedoheptulose 7-phosphate <=> D-glycero-alpha-D-manno-Heptose 7-phosphate (R09769, EC 5.3.1.28). Catalysed by D-sedoheptulose 7-phosphate isomerase: lpcA.
2) D-glycero-alpha-D-manno-Heptose 7-phosphate => D-glycero-alpha-D-manno-Heptose 1,7-bisphosphate. Reaction R09770. No gene is listed for this step.
3) D-glycero-alpha-D-manno-Heptose 1,7-bisphosphate => D-glycero-alpha-D-manno-Heptose 1-phosphate. D-glycero-alpha-D-manno-Heptose 1,7-bisphosphate + H2O <=> D-glycero-alpha-D-manno-Heptose 1-phosphate + Orthophosphate (R09771, EC 3.1.3.83). Catalysed by D-glycero-D-manno-heptose 1,7-bisphosphate phosphatase: gmhB.
4) D-glycero-alpha-D-manno-Heptose 1-phosphate => GDP-D-glycero-alpha-D-manno-heptose. Reaction R09772. No gene is listed for this step.

Further reactions
* N-Acetyl-D-mannosamine 6-phosphate => N-Acetylneuraminate 9-phosphate. N-Acetylneuraminate 9-phosphate + Orthophosphate <=> N-Acetyl-D-mannosamine 6-phosphate + Phosphoenolpyruvate + H2O (R04435, EC 2.5.1.56). Catalysed by N-acetylneuraminate synthase: neuB.
* 1,6-Anhydro-N-acetyl-beta-muramate => N-Acetylmuramic acid 6-phosphate. ATP + 1,6-Anhydro-N-acetyl-beta-muramate + H2O <=> ADP + N-Acetylmuramic acid 6-phosphate (R12755, EC 2.7.1.170). Catalysed by anhydro-N-acetylmuramic acid kinase: anmK (ECIAI39_1415).
* N-Acetyl-D-glucosamine => N-Acetyl-D-glucosamine 6-phosphate. ATP + N-Acetyl-D-glucosamine <=> ADP + N-Acetyl-D-glucosamine 6-phosphate (R01201, EC 2.7.1.59). Catalysed by N-acetylglucosamine kinase: ycfX (ECIAI39_2041).
* UDP-glucose <=> UDP-alpha-D-galactose (R00291, EC 5.1.3.2). Catalysed by UDP-glucose 4-epimerase: galE (ECIAI39_0727).
* D-Glucose 1-phosphate => ADP-glucose. ATP + D-Glucose 1-phosphate <=> Diphosphate + ADP-glucose (R00948, EC 2.7.7.27). Catalysed by glucose-1-phosphate adenylyltransferase: glgC (ECIAI39_3911).
* alpha-D-Glucose 6-phosphate <=> D-Fructose 6-phosphate (R13199, EC 5.3.1.9). Catalysed by glucose-6-phosphate isomerase: pgi (ECIAI39_4447).
* D-Fructose => D-Fructose 6-phosphate. ATP + D-Fructose <=> ADP + D-Fructose 6-phosphate (R00760, EC 2.7.1.4). Catalysed by fructokinase: mak (ECIAI39_0287), ECIAI39_2963, ECIAI39_4179.

The pathway described above: Biosynthesis of nucleotide sugars - Escherichia coli O7:K1 IAI39 (ExPEC)
KEGG pathway ect01250
Class: Pathway map

Modules complete in this genome
* CMP-KDO biosynthesis, ribulose-5P => CMP-KDO (M00063)
* ADP-LDmanHep biosynthesis, sedoheptulose-7P => ADP-LDmanHep (M00064)
* UDP-Glc biosynthesis, Glc => UDP-Glc (M00549)
* Und-P-alpha-L-Ara4N biosynthesis, UDP-Glc => UDP-L-Ara4FN => Und-P-alpha-L-Ara4N (M00761)
* UDP-Gal biosynthesis, Gal => UDP-Gal (M00554)
* dTDP-L-Rha biosynthesis, Glc-1P => dTDP-L-Rha (M00793)
* CMP-Neu5Ac biosynthesis, bacteria, UDP-GlcNAc => CMP-Neu5Ac (M00922)
* UDP-GlcNAc biosynthesis, prokaryotes, Fru-6P => UDP-GlcNAc (M00909)
* UDP-MurNAc biosynthesis, Fru-6P => UDP-MurNAc (M00995)
* GDP-L-Fuc biosynthesis, GDP-Man => GDP-L-Fuc (M01016)
* UDP-ManNAcA biosynthesis, UDP-GlcNAc => UDP-ManNAcA (M01014)
* dTDP-D-Fuc4NAc biosynthesis, Glc-1P => dTDP-D-Fuc4NAc (M01025)
* GDP-Man biosynthesis, Fru-6P => GDP-Man (M01000)
* dTDP-Qui4NAc biosynthesis, Glc-1P => dTDP-Qui4NAc (M01026)
